Methane metabolism in Cutibacterium acnes
Subsystem of 1747.94 (emmamglass/PATHGENN), a genome-scale metabolic model of Cutibacterium acnes. It holds 6 reactions and 9 genes.
The model file names no subsystems; reactions are grouped by the subsystem or pathway that their identifiers have in BiGG, VMH, KEGG or MetaCyc, so a group may be only a fragment of its pathway.
Gene identifiers with a prefix, such as pad:TIIST44_05370, appear to be sequence matches in KEGG and can belong to other species.

1. Phosphofructokinase (rxn34257_c), EC 2.7.1.11
   D-fructose-6-phosphate + ATP <=> D-fructose-1,6-bisphosphate + ADP + H+  (cytosol)
   Genes: pad:TIIST44_05370 or pad:TIIST44_04140 or cacn:RN83_00880

2. Fructose-Bisphosphate Aldolase, Putative (rxn31335_c), EC 4.1.2.13
   Glycerone-phosphate + Glyceraldehyde3-phosphate <=> D-fructose-1,6-bisphosphate  (cytosol)
   Genes: pad:TIIST44_02895 or pad:TIIST44_02835

3. Formate dehydrogenase (NADP+) (rxn33750_c), EC 1.17.1.10, 1.2.1.43
   NADP + Formate => NADPH + CO2  (cytosol)
   Genes: aaci:ASQ49_02230

4. Coenzyme B:coenzyme M:methanophenazine oxidoreductase (rxn03126_c), EC 1.8.98.1
   CoM-S-S-CoB + Dihydromethanophenazine <=> HTP + Methanophenazine + CoM  (cytosol)
   Genes: mhaz:BHR79_08975

5. (2S)-Lactyl-2-Diphospho-5'-Guanosine:7,8-Didemethyl-8-Hydroxy-5-Deazariboflavin Lactylphosphotransferase (rxn16235_c), EC 2.7.8.28
   7,8-didemethyl-8-hydroxy-5-deazariboflavin + lactyl-(2)-diphospho-(5')-guanosine => 10-[(2S,3S,4R)-5-{[(1S)-1-carboxylatoethyl phosphonato]oxy}-2,3,4-trihydroxypentyl]-8-hydroxy- 2,4-dioxo-2H,3H,4H,10H-pyrimido[4,5-b]quinolin-3-ide + H+ + GMP  (cytosol)
   Genes: iva:Isova_2671

6. 5,10-methylenetetrahydromethanopterin:glycine hydroxymethyltransferase (rxn15964_c), EC 2.1.2.-, 2.1.2.1
   H4MPT + L-Serine <=> 5,10-Methylenetetrahydromethanopterin + H2O + Glycine  (cytosol)
   Genes: pad:TIIST44_06560